Terpenoid backbone biosynthesis in Geobacillus sp. (strain Y412MC10)
Subsystem of Path2Models BMID000000141265, a genome-scale metabolic model of Geobacillus sp. (strain Y412MC10). It holds 16 reactions and 24 genes.
The model assigns no subsystems; reactions are grouped by the KEGG pathway of their KEGG reaction, so a group may be only a fragment of its pathway. Arrows are two-way because the pipeline did not curate directions.

1. 1-Deoxy-D-xylulose-5-phosphate pyruvate-lyase (carboxylating), EC 2.2.1.7
   H(+) + pyruvate + D-glyceraldehyde 3-phosphate <-> CO(2) + 1-deoxy-D-xylulose 5-phosphate(2-)  (intracellular)
   Genes: GYMC10_2109 or MetaCyc_GH8K_2156_MONOMER

2. 1-Deoxy-D-xylulose-5-phosphate isomeroreductase, EC 1.1.1.267
   H(+) + NADPH + 1-deoxy-D-xylulose 5-phosphate(2-) <-> 2-C-methyl-D-erythritol 4-phosphate(2-) + NADP(+)  (intracellular)
   Genes: GYMC10_4151 or MetaCyc_GH8K_4199_MONOMER

3. CTP: 2-C-Methyl-D-erythritol 4-phosphate cytidylyltransferase, EC 2.7.7.60
   H(+) + diphosphate(3-) + 4-CDP-2-C-methyl-D-erythritol(2-) <-> H(+) + 2-C-methyl-D-erythritol 4-phosphate(2-) + CTP(3-)  (intracellular)
   Genes: GYMC10_5774 or MetaCyc_GH8K_5868_MONOMER

4. dimethyallyl diphosphate:NADP+ oxidoreductase, EC 1.17.1.2
   Dimethylallyl diphosphate + H2O + NADP(+) <-> H(+) + NADPH + 1-hydroxy-2-methyl-2-(E)-butenyl 4-diphosphate  (intracellular)
   Genes: GYMC10_5090 or MetaCyc_GH8K_5141_MONOMER

5. (E)-4-hydroxy-3-methylbut-2-en-1-yl-diphosphate:oxidized ferredoxin oxidoreductase (hydrating), EC 1.17.7.1
   H(+) + 2-C-methyl-D-erythritol 2,4-cyclic diphosphate(2-) + 2 reduced ferredoxin <-> 2 oxidized ferredoxin + H2O + 1-hydroxy-2-methyl-2-(E)-butenyl 4-diphosphate  (intracellular)
   Genes: GYMC10_1510 or MetaCyc_GH8K_1538_MONOMER

6. R08210, EC 1.17.1.2
   Dimethylallyl diphosphate + H2O + NAD(+) <-> H(+) + NADH(2-) + 1-hydroxy-2-methyl-2-(E)-butenyl 4-diphosphate  (intracellular)
   Genes: GYMC10_5090

7. isopentenyl-diphosphate:NAD(P)+ oxidoreductase, EC 1.17.1.2
   H2O + NADP(+) + Isopentenyl diphosphate <-> H(+) + NADPH + 1-hydroxy-2-methyl-2-(E)-butenyl 4-diphosphate  (intracellular)
   Genes: GYMC10_5090 or MetaCyc_GH8K_5141_MONOMER

8. isopentenyl-diphosphate:NAD+ oxidoreductase, EC 1.17.1.2
   H2O + NAD(+) + Isopentenyl diphosphate <-> H(+) + NADH(2-) + 1-hydroxy-2-methyl-2-(E)-butenyl 4-diphosphate  (intracellular)
   Genes: GYMC10_5090

9. ATP:4-(Cytidine 5'-diphospho)-2-C-methyl-D-erythritol 2-phosphotransferase, EC 2.7.1.148
   H(+) + 4-CDP-2-C-methyl-D-erythritol 2-phosphate + ADP <-> 4-CDP-2-C-methyl-D-erythritol(2-) + ATP  (intracellular)
   Genes: GYMC10_0031 or MetaCyc_GH8K_34_MONOMER

10. 2-Phospho-4-(cytidine 5'-diphospho)-2-C-methyl-D-erythritol CMP-lyase (cyclizing), EC 4.6.1.12
   4-CDP-2-C-methyl-D-erythritol 2-phosphate <-> 2-C-methyl-D-erythritol 2,4-cyclic diphosphate(2-) + CMP  (intracellular)
   Genes: GYMC10_5773 or MetaCyc_GH8K_5867_MONOMER

11. Isopentenyl-diphosphate delta3-delta2-isomerase, EC 5.3.3.2
   Dimethylallyl diphosphate <-> Isopentenyl diphosphate  (intracellular)
   Genes: GYMC10_5929 or MetaCyc_GH8K_6027_MONOMER

12. GPPSYN-RXN, EC 2.5.1.1, 2.5.1.10, 2.5.1.29
   Dimethylallyl diphosphate + Isopentenyl diphosphate <-> Geranyl diphosphate + diphosphate(3-)  (intracellular)
   Genes: GYMC10_2108

13. Geranyl-diphosphate:isopentenyl-diphosphate geranyltrans-transferase, EC 2.5.1.1, 2.5.1.10, 2.5.1.29
   Geranyl diphosphate + Isopentenyl diphosphate <-> diphosphate(3-) + Farnesyl diphosphate  (intracellular)
   Genes: GYMC10_2108

14. (2E,6E)-farnesyl-diphosphate:isopentenyl-diphosphate cistransferase (adding 8 isopentenyl units), EC 2.5.1.31
   Farnesyl diphosphate + 8 Isopentenyl diphosphate <-> 8 diphosphate(3-) + Undecaprenyl diphosphate  (intracellular)
   Genes: GYMC10_4153 or MetaCyc_GH8K_4201_MONOMER

15. trans,trans-Farnesyl-diphosphate:isopentenyl-diphosphate farnesyltranstransferase, EC 2.5.1.29
   Farnesyl diphosphate + Isopentenyl diphosphate <-> diphosphate(3-) + Geranylgeranyl diphosphate  (intracellular)
   Genes: GYMC10_2108

16. (2E,6E)-farnesyl-diphosphate:isopentenyl-diphosphate farnesyltranstransferase (adding 4 isopentenyl units), EC 2.5.1.30
   Farnesyl diphosphate + 4 Isopentenyl diphosphate <-> 4 diphosphate(3-) + all-trans-Heptaprenyl diphosphate  (intracellular)
   Genes: GYMC10_0394 or GYMC10_2198 or GYMC10_2203 or MetaCyc_GH8K_417_MONOMER or MetaCyc_GH8K_2250_MONOMER